filtered-Reactions.tbl (DriesClose/Validation-PaRMMoSaHN): sucrose degradation I (sucrose phosphotransferase)
Organism: an organism or community that the file does not name
3 reactions and 2 genes.

reaction | equation | compartment | EC | gene rule | PMID
ATP:D-fructose 6-phosphotransferase | ATP + D-Fructose => H+ + ADP + D-fructose-6-phosphate | cytosol | 2.7.1.4 | MAHDIM_03950 or MAHDIM_08080 | -
ATP:D-fructose 6-phosphotransferase | ATP + D-Fructose => H+ + ADP + 6-O-phosphonato-beta-D-fructofuranose | cytosol | 2.7.1.4 | MAHDIM_03950 or MAHDIM_08080 | -
ATP:D-fructose 6-phosphotransferase | ATP + FRUCTOSE => H+ + ADP + 6-O-phosphonato-beta-D-fructofuranose | cytosol | 2.7.1.4 | MAHDIM_03950 or MAHDIM_08080 | -

Genes: MAHDIM_03950, MAHDIM_08080